A KEGG organism pathway
Organism: Sphingomonas sp. MS122 (Prokaryotes > Bacteria > Alphaproteobacteria > Sphingomonas)
Genes are placed on KEGG's reference pathway by orthology. The organism may not use every step.
Only part of this genome's gene assignments is listed here.

## Reactions
* 3-Hydroxyanthranilate => Cinnavalininate. 2 3-Hydroxyanthranilate + 4 Oxygen <=> Cinnavalininate + 2 Superoxide + 2 Hydrogen peroxide + 2 H+ (R02670, EC 1.11.1.21). Catalysed by catalase-peroxidase: katG (ACO227_11970).
* 2-Oxoadipate => Glutaryl-CoA. 2-Oxoadipate + CoA + NAD+ <=> Glutaryl-CoA + CO2 + NADH + H+ (R01933, EC 1.2.1.-). Catalysed by dihydrolipoyl dehydrogenase: lpdA (ACO227_01270), lpdA (ACO227_12415); 2-oxoglutarate dehydrogenase E2 component (dihydrolipoamide succinyltransferase): odhB (ACO227_01265).

Name of this pathway: Tryptophan metabolism - Sphingomonas sp. MS122
KEGG pathway spms00380
Class: Metabolism > Amino acid metabolism
